Purine metabolism in an organism or community that the file does not name
Subsystem of CS_bin_14_pep (JianfengLiu1/Biohydrogen_GEMs_iMeta), a genome-scale metabolic model of an organism or community that the file does not name. It holds 6 reactions and 3 genes.
The model file names no subsystems; reactions are grouped by the subsystem or pathway that their identifiers have in BiGG, VMH, KEGG or MetaCyc, so a group may be only a fragment of its pathway.

reaction | equation | compartment | EC | gene rule | PMID
AP3S | ADP + ATP + 4 H+ => P1,P3-Bis(5-adenosyl) triphosphate + Diphosphate | cytosol | - | CS_bin_14_GM000561 | -
TPHAP | H2O + P1,P3-Bis(5-adenosyl) triphosphate => ADP + AMP + 5 H+ | cytosol | - | - | -
DADNK: Deoxyadenosine kinase | ATP + Deoxyadenosine => ADP + DAMP + H+ | cytosol | 2.7.1.145, 2.7.1.74, 2.7.1.76 | - | -
DGNSK: Deoxyguanosine kinase | ATP + Deoxyguanosine => ADP + DGMP + H+ | cytosol | 2.7.1.113, 2.7.1.145, 2.7.1.74 | CS_bin_14_GM001517 | -
NDPK9: Nucleoside diphosphate kinase  ATPIDP | ATP + IDP <=> ADP + ITP | cytosol | 2.7.4.6 | CS_bin_14_GM001511 | -
R1PI | 2-Deoxy-D-ribose 1-phosphate + 2 H+ <=> 2-deoxy-alpha-D-ribose 1-phosphate | cytosol | - | - | -